One subsystem of output_orthofinder_from_HS (PaulineGHG/aucomana), a genome-scale metabolic model of an organism or community that the file does not name: 4 reactions and 5 genes.

1. MTA/SAH nucleosidase
   S-adenosyl-L-homocysteine + H2O → S-ribosyl-L-homocysteine + adenine  (cytosol)
   Genes: ECIAI1_0158

2. S-Ribosylhomocysteinase (LuxS)
   S-ribosyl-L-homocysteine → L-homocysteine + autoinducer 2  (cytosol)
   Genes: ECIAI1_2782

3. 5-methyltetrahydropteroyltriglutamate-- homocysteine S-methyltransferase
   5-methyltetrahydropteroyl tri-L-glutamate + L-homocysteine → tetrahydropteroyl tri-L-glutamate + L-methionine  (cytosol)
   Genes: (ECIAI1_4024) or (ECIAI1_4241)

4. S-adenosylmethionine synthetase
   ATP + H2O + L-methionine → S-adenosyl-L-methionine + phosphate + diphosphate  (cytosol)
   Genes: ECIAI1_3075

Subsystem: S-adenosyl-L-methionine salvage I